AGORA2 Bacteroides nov ERR1022359: Fatty acid synthesis
Organism: Bacteroides nov ERR1022359
102 reactions and 10 genes.

1. enoyl-[acyl-carrier-protein] reductase (NADH) (n-C10:0) (EAR100x), EC 1.3.1.9
   proton + Nicotinamide adenine dinucleotide - reduced + trans-Dec-2-enoyl-[acyl-carrier protein] → Decanoyl-ACP (n-C10:0ACP) + Nicotinamide adenine dinucleotide  (cytosol)
   Genes: ERR1022359.contigs.RAST.CDS.1285

2. 3-oxoacyl-[acyl-carrier-protein] synthase (n-C12:0) (3OAS120), EC 2.3.1.41
   Decanoyl-ACP (n-C10:0ACP) + proton + Malonyl-[acyl-carrier protein] → 3-Oxododecanoyl-[acyl-carrier protein] + acyl carrier protein + Carbon dioxide  (cytosol)
   Genes: ERR1022359.contigs.RAST.CDS.2444 and ERR1022359.contigs.RAST.CDS.2401

3. 3-oxoacyl-[acyl-carrier-protein] reductase (n-C12:0) (3OAR120), EC 1.1.1.100
   3-Oxododecanoyl-[acyl-carrier protein] + proton + Nicotinamide adenine dinucleotide phosphate - reduced ⇌ (R)-3-Hydroxydodecanoyl-[acyl-carrier protein] + Nicotinamide adenine dinucleotide phosphate  (cytosol)
   Genes: ERR1022359.contigs.RAST.CDS.205 or ERR1022359.contigs.RAST.CDS.2286

4. Fatty-acyl-ACP synthase (n-C14:0ACP), reversed (FAS140ACPrev)
   acyl carrier protein + Carbon dioxide + Water + Myristoyl-ACP (n-C14:0ACP) + 2 Nicotinamide adenine dinucleotide phosphate → Dodecanoyl-ACP (n-C12:0ACP) + 3 proton + Malonyl-[acyl-carrier protein] + 2 Nicotinamide adenine dinucleotide phosphate - reduced  (cytosol)

5. 3-oxoacyl-[acyl-carrier-protein] synthase (n-C14:0) (3OAS140), EC 2.3.1.41
   Dodecanoyl-ACP (n-C12:0ACP) + proton + Malonyl-[acyl-carrier protein] → 3-Oxotetradecanoyl-[acyl-carrier protein] + acyl carrier protein + Carbon dioxide  (cytosol)
   Genes: ERR1022359.contigs.RAST.CDS.2401 and ERR1022359.contigs.RAST.CDS.2444

6. 3-oxoacyl-[acyl-carrier-protein] reductase (n-C14:0) (3OAR140), EC 1.1.1.100
   3-Oxotetradecanoyl-[acyl-carrier protein] + proton + Nicotinamide adenine dinucleotide phosphate - reduced ⇌ (R)-3-Hydroxytetradecanoyl-[acyl-carrier protein] + Nicotinamide adenine dinucleotide phosphate  (cytosol)
   Genes: ERR1022359.contigs.RAST.CDS.205 or ERR1022359.contigs.RAST.CDS.2286

7. 3-oxoacyl-[acyl-carrier-protein] synthase (n-C10:0) (3OAS100), EC 2.3.1.41
   proton + Malonyl-[acyl-carrier protein] + Octanoyl-ACP (n-C8:0ACP) → 3-Oxodecanoyl-[acyl-carrier protein] + acyl carrier protein + Carbon dioxide  (cytosol)
   Genes: ERR1022359.contigs.RAST.CDS.2401 and ERR1022359.contigs.RAST.CDS.2444

8. 3-oxoacyl-[acyl-carrier-protein] reductase (n-C10:0) (3OAR100), EC 1.1.1.100
   3-Oxodecanoyl-[acyl-carrier protein] + proton + Nicotinamide adenine dinucleotide phosphate - reduced ⇌ (R)-3-Hydroxydecanoyl-[acyl-carrier protein] + Nicotinamide adenine dinucleotide phosphate  (cytosol)
   Genes: ERR1022359.contigs.RAST.CDS.205 or ERR1022359.contigs.RAST.CDS.2286

9. 10-methyl-undecanoyl-ACPmalonyl-[acyl-carrier-protein] C-acyltransferase (decarboxylating) (3OAS10M11), EC 2.3.1.41
   10-methyl-undecanoyl-ACP + proton + Malonyl-[acyl-carrier protein] → 12-methyl-3-oxo-tridecanoyl-ACP + acyl carrier protein + Carbon dioxide  (cytosol)
   Genes: ERR1022359.contigs.RAST.CDS.2401 and ERR1022359.contigs.RAST.CDS.2444

10. 12-methyl-3-oxo-tridecanoyl-ACPNADP+ oxidoreductase (3OAR12M13), EC 1.1.1.100
   12-methyl-3-oxo-tridecanoyl-ACP + proton + Nicotinamide adenine dinucleotide phosphate - reduced ⇌ 12-methyl-3-hydroxy-tridecanoyl-ACP + Nicotinamide adenine dinucleotide phosphate  (cytosol)
   Genes: ERR1022359.contigs.RAST.CDS.205 or ERR1022359.contigs.RAST.CDS.2286

11. 10-methyl-dodecanoyl-ACPmalonyl-[acyl-carrier-protein] C-acyltransferase (decarboxylating) (3OAS10M12), EC 2.3.1.41
   10-methyl-dodecanoyl-ACP + proton + Malonyl-[acyl-carrier protein] → 12-methyl-3-oxo-tetra-decanoyl-ACP + acyl carrier protein + Carbon dioxide  (cytosol)
   Genes: ERR1022359.contigs.RAST.CDS.2444 and ERR1022359.contigs.RAST.CDS.2401

12. 12-methyl-3-oxo-tetra-decanoyl-ACPNADP+ oxidoreductase (3OAR12M14), EC 1.1.1.100
   12-methyl-3-oxo-tetra-decanoyl-ACP + proton + Nicotinamide adenine dinucleotide phosphate - reduced ⇌ 12-methyl-3-hydroxy-tetra-decanoyl-ACP + Nicotinamide adenine dinucleotide phosphate  (cytosol)
   Genes: ERR1022359.contigs.RAST.CDS.205 or ERR1022359.contigs.RAST.CDS.2286

13. 12-methyl-3-hydroxy-tetra-decanoyl-ACP hydro-lyase (3HAD12M14), EC 4.2.1.59
   12-methyl-3-hydroxy-tetra-decanoyl-ACP → 12-methyl-trans-tetra-dec-2-enoyl-ACP + Water  (cytosol)

14. 12-methyl-trans-tetra-dec-2-enoyl-ACPNAD+ oxidoreductase (A-specific) (EAR12M14x), EC 1.3.1.9
   12-methyl-trans-tetra-dec-2-enoyl-ACP + proton + Nicotinamide adenine dinucleotide - reduced → 12-methyl-tetra-decanoyl-ACP + Nicotinamide adenine dinucleotide  (cytosol)
   Genes: ERR1022359.contigs.RAST.CDS.1285

15. 12-methyl-tetra-decanoyl-ACPmalonyl-[acyl-carrier-protein] C-acyltransferase (decarboxylating) (3OAS12M14), EC 2.3.1.41
   12-methyl-tetra-decanoyl-ACP + proton + Malonyl-[acyl-carrier protein] → 14-methyl-3-oxo-hexa-decanoyl-ACP + acyl carrier protein + Carbon dioxide  (cytosol)
   Genes: ERR1022359.contigs.RAST.CDS.2401 and ERR1022359.contigs.RAST.CDS.2444

16. 14-methyl-3-oxo-hexa-decanoyl-ACPNADP+ oxidoreductase (3OAR14M16), EC 1.1.1.100
   14-methyl-3-oxo-hexa-decanoyl-ACP + proton + Nicotinamide adenine dinucleotide phosphate - reduced ⇌ 14-methyl-3-hydroxy-hexa-decanoyl-ACP + Nicotinamide adenine dinucleotide phosphate  (cytosol)
   Genes: ERR1022359.contigs.RAST.CDS.2286 or ERR1022359.contigs.RAST.CDS.205

17. 14-methyl-3-hydroxy-hexa-decanoyl-ACP hydro-lyase (3HAD14M16), EC 4.2.1.59
   14-methyl-3-hydroxy-hexa-decanoyl-ACP → 14-methyl-trans-hexa-dec-2-enoyl-ACP + Water  (cytosol)

18. 14-methyl-trans-hexa-dec-2-enoyl-ACPNAD+ oxidoreductase (A-specific) (EAR14M16x), EC 1.3.1.9
   14-methyl-trans-hexa-dec-2-enoyl-ACP + proton + Nicotinamide adenine dinucleotide - reduced → 14-methyl-hexa-decanoyl-ACP + Nicotinamide adenine dinucleotide  (cytosol)
   Genes: ERR1022359.contigs.RAST.CDS.1285

19. 11-methyl-dodecanoyl-ACPmalonyl-[acyl-carrier-protein] C-acyltransferase (decarboxylating) (3OAS11M12), EC 2.3.1.41
   11-methyl-dodecanoyl-ACP + proton + Malonyl-[acyl-carrier protein] → 13-methyl-3-oxo-tetra-decanoyl-ACP + acyl carrier protein + Carbon dioxide  (cytosol)
   Genes: ERR1022359.contigs.RAST.CDS.2401 and ERR1022359.contigs.RAST.CDS.2444

20. 13-methyl-3-oxo-tetra-decanoyl-ACPNADP+ oxidoreductase (3OAR13M14), EC 1.1.1.100
   13-methyl-3-oxo-tetra-decanoyl-ACP + proton + Nicotinamide adenine dinucleotide phosphate - reduced ⇌ 13-methyl-3-hydroxy-tetra-decanoyl-ACP + Nicotinamide adenine dinucleotide phosphate  (cytosol)
   Genes: ERR1022359.contigs.RAST.CDS.205 or ERR1022359.contigs.RAST.CDS.2286

21. 13-methyl-3-hydroxy-tetra-decanoyl-ACP hydro-lyase (3HAD13M14), EC 4.2.1.59
   13-methyl-3-hydroxy-tetra-decanoyl-ACP → 13-methyl-trans-tetra-dec-2-enoyl-ACP + Water  (cytosol)

22. 13-methyl-trans-tetra-dec-2-enoyl-ACPNAD+ oxidoreductase (A-specific) (EAR13M14x), EC 1.3.1.9
   13-methyl-trans-tetra-dec-2-enoyl-ACP + proton + Nicotinamide adenine dinucleotide - reduced → 13-methyl-tetra-decanoyl-ACP + Nicotinamide adenine dinucleotide  (cytosol)
   Genes: ERR1022359.contigs.RAST.CDS.1285

23. 13-methyl-tetra-decanoyl-ACPmalonyl-[acyl-carrier-protein] C-acyltransferase (decarboxylating) (3OAS13M14), EC 2.3.1.41
   13-methyl-tetra-decanoyl-ACP + proton + Malonyl-[acyl-carrier protein] → 15-methyl-3-oxo-hexa-decanoyl-ACP + acyl carrier protein + Carbon dioxide  (cytosol)
   Genes: ERR1022359.contigs.RAST.CDS.2444 and ERR1022359.contigs.RAST.CDS.2401

24. 15-methyl-3-oxo-hexa-decanoyl-ACPNADP+ oxidoreductase (3OAR15M16), EC 1.1.1.100
   15-methyl-3-oxo-hexa-decanoyl-ACP + proton + Nicotinamide adenine dinucleotide phosphate - reduced ⇌ 15-methyl-3-hydroxy-hexa-decanoyl-ACP + Nicotinamide adenine dinucleotide phosphate  (cytosol)
   Genes: ERR1022359.contigs.RAST.CDS.205 or ERR1022359.contigs.RAST.CDS.2286

25. 15-methyl-3-hydroxy-hexa-decanoyl-ACP hydro-lyase (3HAD15M16), EC 4.2.1.59
   15-methyl-3-hydroxy-hexa-decanoyl-ACP → 15-methyl-trans-hexa-dec-2-enoyl-ACP + Water  (cytosol)

26. 15-methyl-trans-hexa-dec-2-enoyl-ACPNAD+ oxidoreductase (A-specific) (EAR15M16x), EC 1.3.1.9
   15-methyl-trans-hexa-dec-2-enoyl-ACP + proton + Nicotinamide adenine dinucleotide - reduced → 15-methyl-hexa-decanoyl-ACP + Nicotinamide adenine dinucleotide  (cytosol)
   Genes: ERR1022359.contigs.RAST.CDS.1285

27. 12-methyl-tridecanoyl-ACPmalonyl-[acyl-carrier-protein] C-acyltransferase (decarboxylating) (3OAS12M13), EC 2.3.1.41
   12-methyl-tridecanoyl-ACP + proton + Malonyl-[acyl-carrier protein] → 14-methyl-3-oxo-pentadecanoyl-ACP + acyl carrier protein + Carbon dioxide  (cytosol)
   Genes: ERR1022359.contigs.RAST.CDS.2401 and ERR1022359.contigs.RAST.CDS.2444

28. 14-methyl-3-oxo-pentadecanoyl-ACPNADP+ oxidoreductase (3OAR14M15), EC 1.1.1.100
   14-methyl-3-oxo-pentadecanoyl-ACP + proton + Nicotinamide adenine dinucleotide phosphate - reduced ⇌ 14-methyl-3-hydroxy-pentadecanoyl-ACP + Nicotinamide adenine dinucleotide phosphate  (cytosol)
   Genes: ERR1022359.contigs.RAST.CDS.2286 or ERR1022359.contigs.RAST.CDS.205

29. 3-oxoacyl-[acyl-carrier-protein] synthase (n-C16:0) (3OAS160), EC 2.3.1.41
   proton + Malonyl-[acyl-carrier protein] + Myristoyl-ACP (n-C14:0ACP) → 3-Oxohexadecanoyl-[acyl-carrier protein] + acyl carrier protein + Carbon dioxide  (cytosol)
   Genes: ERR1022359.contigs.RAST.CDS.2401 and ERR1022359.contigs.RAST.CDS.2444

30. 3-oxoacyl-[acyl-carrier-protein] reductase (n-C16:0) (3OAR160), EC 1.1.1.100
   3-Oxohexadecanoyl-[acyl-carrier protein] + proton + Nicotinamide adenine dinucleotide phosphate - reduced ⇌ R-3-hydroxypalmitoyl-[acyl-carrier protein] + Nicotinamide adenine dinucleotide phosphate  (cytosol)
   Genes: ERR1022359.contigs.RAST.CDS.205 or ERR1022359.contigs.RAST.CDS.2286

31. 3-oxoacyl-[acyl-carrier-protein] synthase (n-C18:0) (3OAS180), EC 2.3.1.41
   proton + Malonyl-[acyl-carrier protein] + Palmitoyl-ACP (n-C16:0ACP) → 3-Oxooctadecanoyl-[acyl-carrier protein] + acyl carrier protein + Carbon dioxide  (cytosol)
   Genes: ERR1022359.contigs.RAST.CDS.2401 and ERR1022359.contigs.RAST.CDS.2444

32. 3-oxoacyl-[acyl-carrier-protein] reductase (n-C18:0) (3OAR180), EC 1.1.1.100
   3-Oxooctadecanoyl-[acyl-carrier protein] + proton + Nicotinamide adenine dinucleotide phosphate - reduced ⇌ (R)-3-Hydroxyoctadecanoyl-[acyl-carrier protein] + Nicotinamide adenine dinucleotide phosphate  (cytosol)
   Genes: ERR1022359.contigs.RAST.CDS.2286 or ERR1022359.contigs.RAST.CDS.205

33. 2-methylpropionyl-ACPmalonyl-[acyl-carrier-protein] C-acyltransferase (decarboxylating) (3OAS2M3), EC 2.3.1.41
   2-methylpropionyl-ACP,isobutyryl-ACP + proton + Malonyl-[acyl-carrier protein] → 4-methyl-3-oxo-pentanoyl-ACP + acyl carrier protein + Carbon dioxide  (cytosol)
   Genes: ERR1022359.contigs.RAST.CDS.2401 and ERR1022359.contigs.RAST.CDS.2444

34. 4-methyl-3-oxo-pentanoyl-ACPNADP+ oxidoreductase (3OAR4M5), EC 1.1.1.100
   4-methyl-3-oxo-pentanoyl-ACP + proton + Nicotinamide adenine dinucleotide phosphate - reduced ⇌ 4-methyl-3-hydroxy-pentanoyl-ACP + Nicotinamide adenine dinucleotide phosphate  (cytosol)
   Genes: ERR1022359.contigs.RAST.CDS.205 or ERR1022359.contigs.RAST.CDS.2286

35. 3-methylbutanoyl-ACPmalonyl-[acyl-carrier-protein] C-acyltransferase (decarboxylating) (3OAS3M4), EC 2.3.1.41
   3-methylbutanoyl-ACP,isovaleryl-ACP + proton + Malonyl-[acyl-carrier protein] → 5-methyl-3-oxo-hexanoyl-ACP + acyl carrier protein + Carbon dioxide  (cytosol)
   Genes: ERR1022359.contigs.RAST.CDS.2401 and ERR1022359.contigs.RAST.CDS.2444

36. 5-methyl-3-oxo-hexanoyl-ACPNADP+ oxidoreductase (3OAR5M6), EC 1.1.1.100
   5-methyl-3-oxo-hexanoyl-ACP + proton + Nicotinamide adenine dinucleotide phosphate - reduced ⇌ 5-methyl-3-hydroxy-hexanoyl-ACP + Nicotinamide adenine dinucleotide phosphate  (cytosol)
   Genes: ERR1022359.contigs.RAST.CDS.2286 or ERR1022359.contigs.RAST.CDS.205

37. 5-methyl-3-hydroxy-hexanoyl-ACP hydro-lyase (3HAD5M6), EC 4.2.1.59
   5-methyl-3-hydroxy-hexanoyl-ACP → 5-methyl-trans-hex-2-enoyl-ACP + Water  (cytosol)

38. 5-methyl-trans-hex-2-enoyl-ACPNAD+ oxidoreductase (A-specific) (EAR5M6x), EC 1.3.1.9
   5-methyl-trans-hex-2-enoyl-ACP + proton + Nicotinamide adenine dinucleotide - reduced → 5-methyl-hexanoyl-ACP + Nicotinamide adenine dinucleotide  (cytosol)
   Genes: ERR1022359.contigs.RAST.CDS.1285

39. 5-methyl-hexanoyl-ACPmalonyl-[acyl-carrier-protein] C-acyltransferase (decarboxylating) (3OAS5M6), EC 2.3.1.41
   5-methyl-hexanoyl-ACP + proton + Malonyl-[acyl-carrier protein] → 7-methyl-3-oxo-octanoyl-ACP + acyl carrier protein + Carbon dioxide  (cytosol)
   Genes: ERR1022359.contigs.RAST.CDS.2444 and ERR1022359.contigs.RAST.CDS.2401

40. 7-methyl-3-oxo-octanoyl-ACPNADP+ oxidoreductase (3OAR7M8), EC 1.1.1.100
   7-methyl-3-oxo-octanoyl-ACP + proton + Nicotinamide adenine dinucleotide phosphate - reduced ⇌ 7-methyl-3-hydroxy-octanoyl-ACP + Nicotinamide adenine dinucleotide phosphate  (cytosol)
   Genes: ERR1022359.contigs.RAST.CDS.205 or ERR1022359.contigs.RAST.CDS.2286

41. 7-methyl-3-hydroxy-octanoyl-ACP hydro-lyase (3HAD7M8), EC 4.2.1.59
   7-methyl-3-hydroxy-octanoyl-ACP → 7-methyl-trans-oct-2-enoyl-ACP + Water  (cytosol)

42. 7-methyl-trans-oct-2-enoyl-ACPNAD+ oxidoreductase (A-specific) (EAR7M8x), EC 1.3.1.9
   7-methyl-trans-oct-2-enoyl-ACP + proton + Nicotinamide adenine dinucleotide - reduced → 7-methyl-octanoyl-ACP + Nicotinamide adenine dinucleotide  (cytosol)
   Genes: ERR1022359.contigs.RAST.CDS.1285

43. 7-methyl-octanoyl-ACPmalonyl-[acyl-carrier-protein] C-acyltransferase (decarboxylating) (3OAS7M8), EC 2.3.1.41
   7-methyl-octanoyl-ACP + proton + Malonyl-[acyl-carrier protein] → 9-methyl-3-oxo-decanoyl-ACP + acyl carrier protein + Carbon dioxide  (cytosol)
   Genes: ERR1022359.contigs.RAST.CDS.2401 and ERR1022359.contigs.RAST.CDS.2444

44. 9-methyl-3-oxo-decanoyl-ACPNADP+ oxidoreductase (3OAR9M10), EC 1.1.1.100
   9-methyl-3-oxo-decanoyl-ACP + proton + Nicotinamide adenine dinucleotide phosphate - reduced ⇌ 9-methyl-3-hydroxy-decanoyl-ACP + Nicotinamide adenine dinucleotide phosphate  (cytosol)
   Genes: ERR1022359.contigs.RAST.CDS.205 or ERR1022359.contigs.RAST.CDS.2286

45. 9-methyl-3-hydroxy-decanoyl-ACP hydro-lyase (3HAD9M10), EC 4.2.1.59
   9-methyl-3-hydroxy-decanoyl-ACP → 9-methyl-trans-dec-2-enoyl-ACP + Water  (cytosol)

46. 9-methyl-trans-dec-2-enoyl-ACPNAD+ oxidoreductase (A-specific) (EAR9M10x), EC 1.3.1.9
   9-methyl-trans-dec-2-enoyl-ACP + proton + Nicotinamide adenine dinucleotide - reduced → 9-methyl-decanoyl-ACP + Nicotinamide adenine dinucleotide  (cytosol)
   Genes: ERR1022359.contigs.RAST.CDS.1285

47. 9-methyl-decanoyl-ACPmalonyl-[acyl-carrier-protein] C-acyltransferase (decarboxylating) (3OAS9M10), EC 2.3.1.41
   9-methyl-decanoyl-ACP + proton + Malonyl-[acyl-carrier protein] → 11-methyl-3-oxo-dodecanoyl-ACP + acyl carrier protein + Carbon dioxide  (cytosol)
   Genes: ERR1022359.contigs.RAST.CDS.2401 and ERR1022359.contigs.RAST.CDS.2444

48. 11-methyl-3-oxo-dodecanoyl-ACPNADP+ oxidoreductase (3OAR11M12), EC 1.1.1.100
   11-methyl-3-oxo-dodecanoyl-ACP + proton + Nicotinamide adenine dinucleotide phosphate - reduced ⇌ 11-methyl-3-hydroxy-dodecanoyl-ACP + Nicotinamide adenine dinucleotide phosphate  (cytosol)
   Genes: ERR1022359.contigs.RAST.CDS.2286 or ERR1022359.contigs.RAST.CDS.205

49. 11-methyl-3-hydroxy-dodecanoyl-ACP hydro-lyase (3HAD11M12), EC 4.2.1.59
   11-methyl-3-hydroxy-dodecanoyl-ACP → 11-methyl-trans-dodec-2-enoyl-ACP + Water  (cytosol)

50. 11-methyl-trans-dodec-2-enoyl-ACPNAD+ oxidoreductase (A-specific) (EAR11M12x), EC 1.3.1.9
   11-methyl-trans-dodec-2-enoyl-ACP + proton + Nicotinamide adenine dinucleotide - reduced → 11-methyl-dodecanoyl-ACP + Nicotinamide adenine dinucleotide  (cytosol)
   Genes: ERR1022359.contigs.RAST.CDS.1285

51. 4-methyl-3-oxo-hexanoyl-ACPmalonyl-[acyl-carrier-protein] C-acyltransferase (decarboxylating) (3OAS4M3O6), EC 2.3.1.41
   2-methylbutanoyl-ACP,2-methylbutyryl-ACP + proton + Malonyl-[acyl-carrier protein] → 4-methyl-3-oxo-hexanoyl-ACP + acyl carrier protein + Carbon dioxide  (cytosol)
   Genes: ERR1022359.contigs.RAST.CDS.2444 and ERR1022359.contigs.RAST.CDS.2401

52. 4-methyl-3-oxo-hexanoyl-ACPNADP+ oxidoreductase (3OAR4M6), EC 1.1.1.100
   4-methyl-3-oxo-hexanoyl-ACP + proton + Nicotinamide adenine dinucleotide phosphate - reduced ⇌ 4-methyl-3-hydroxy-hexanoyl-ACP + Nicotinamide adenine dinucleotide phosphate  (cytosol)
   Genes: ERR1022359.contigs.RAST.CDS.2286 or ERR1022359.contigs.RAST.CDS.205

53. 4-methyl-3-hydroxy-hexanoyl-ACP hydro-lyase (3HAD4M6), EC 4.2.1.59
   4-methyl-3-hydroxy-hexanoyl-ACP → 4-methyl-trans-hex-2-enoyl-ACP + Water  (cytosol)

54. 4-methyl-trans-hex-2-enoyl-ACPNAD+ oxidoreductase (A-specific) (EAR4M6x), EC 1.3.1.9
   4-methyl-trans-hex-2-enoyl-ACP + proton + Nicotinamide adenine dinucleotide - reduced → 4-methyl-hexanoyl-ACP + Nicotinamide adenine dinucleotide  (cytosol)
   Genes: ERR1022359.contigs.RAST.CDS.1285

55. 4-methyl-hexanoyl-ACPmalonyl-[acyl-carrier-protein] C-acyltransferase (decarboxylating) (3OAS4M6), EC 2.3.1.41
   4-methyl-hexanoyl-ACP + proton + Malonyl-[acyl-carrier protein] → 6-methyl-3-oxo-octanoyl-ACP + acyl carrier protein + Carbon dioxide  (cytosol)
   Genes: ERR1022359.contigs.RAST.CDS.2444 and ERR1022359.contigs.RAST.CDS.2401

56. 6-methyl-3-oxo-octanoyl-ACPNADP+ oxidoreductase (3OAR6M8), EC 1.1.1.100
   6-methyl-3-oxo-octanoyl-ACP + proton + Nicotinamide adenine dinucleotide phosphate - reduced ⇌ 6-methyl-3-hydroxy-octanoyl-ACP + Nicotinamide adenine dinucleotide phosphate  (cytosol)
   Genes: ERR1022359.contigs.RAST.CDS.205 or ERR1022359.contigs.RAST.CDS.2286

57. 6-methyl-3-hydroxy-octanoyl-ACP hydro-lyase (3HAD6M8), EC 4.2.1.59
   6-methyl-3-hydroxy-octanoyl-ACP → 6-methyl-trans-oct-2-enoyl-ACP + Water  (cytosol)

58. 6-methyl-trans-oct-2-enoyl-ACPNAD+ oxidoreductase (A-specific) (EAR6M8x), EC 1.3.1.9
   6-methyl-trans-oct-2-enoyl-ACP + proton + Nicotinamide adenine dinucleotide - reduced → 6-methyl-octanoyl-ACP + Nicotinamide adenine dinucleotide  (cytosol)
   Genes: ERR1022359.contigs.RAST.CDS.1285

59. 6-methyl-octanoyl-ACPmalonyl-[acyl-carrier-protein] C-acyltransferase (decarboxylating) (3OAS6M8), EC 2.3.1.41
   6-methyl-octanoyl-ACP + proton + Malonyl-[acyl-carrier protein] → 8-methyl-3-oxo-decanoyl-ACP + acyl carrier protein + Carbon dioxide  (cytosol)
   Genes: ERR1022359.contigs.RAST.CDS.2401 and ERR1022359.contigs.RAST.CDS.2444

60. 8-methyl-3-oxo-decanoyl-ACPNADP+ oxidoreductase (3OAR8M10), EC 1.1.1.100
   8-methyl-3-oxo-decanoyl-ACP + proton + Nicotinamide adenine dinucleotide phosphate - reduced ⇌ 8-methyl-3-hydroxy-decanoyl-ACP + Nicotinamide adenine dinucleotide phosphate  (cytosol)
   Genes: ERR1022359.contigs.RAST.CDS.2286 or ERR1022359.contigs.RAST.CDS.205

61. 8-methyl-3-hydroxy-decanoyl-ACP hydro-lyase (3HAD8M10), EC 4.2.1.59
   8-methyl-3-hydroxy-decanoyl-ACP → 8-methyl-trans-dec-2-enoyl-ACP + Water  (cytosol)

62. 8-methyl-trans-dec-2-enoyl-ACPNAD+ oxidoreductase (A-specific) (EAR8M10x), EC 1.3.1.9
   8-methyl-trans-dec-2-enoyl-ACP + proton + Nicotinamide adenine dinucleotide - reduced → 8-methyl-decanoyl-ACP + Nicotinamide adenine dinucleotide  (cytosol)
   Genes: ERR1022359.contigs.RAST.CDS.1285

63. 8-methyl-decanoyl-ACPmalonyl-[acyl-carrier-protein] C-acyltransferase (decarboxylating) (3OAS8M10), EC 2.3.1.41
   8-methyl-decanoyl-ACP + proton + Malonyl-[acyl-carrier protein] → 10-methyl-3-oxo-dodecanoyl-ACP + acyl carrier protein + Carbon dioxide  (cytosol)
   Genes: ERR1022359.contigs.RAST.CDS.2401 and ERR1022359.contigs.RAST.CDS.2444

64. 10-methyl-3-oxo-dodecanoyl-ACPNADP+ oxidoreductase (3OAR10M12), EC 1.1.1.100
   10-methyl-3-oxo-dodecanoyl-ACP + proton + Nicotinamide adenine dinucleotide phosphate - reduced ⇌ 10-methyl-3-hydroxy-dodecanoyl-ACP + Nicotinamide adenine dinucleotide phosphate  (cytosol)
   Genes: ERR1022359.contigs.RAST.CDS.205 or ERR1022359.contigs.RAST.CDS.2286

65. 10-methyl-3-hydroxy-dodecanoyl-ACP hydro-lyase (3HAD10M12), EC 4.2.1.59
   10-methyl-3-hydroxy-dodecanoyl-ACP → 10-methyl-trans-dodec-2-enoyl-ACP + Water  (cytosol)

66. 10-methyl-trans-dodec-2-enoyl-ACPNAD+ oxidoreductase (A-specific) (EAR10M12x), EC 1.3.1.9
   10-methyl-trans-dodec-2-enoyl-ACP + proton + Nicotinamide adenine dinucleotide - reduced → 10-methyl-dodecanoyl-ACP + Nicotinamide adenine dinucleotide  (cytosol)
   Genes: ERR1022359.contigs.RAST.CDS.1285

67. 4-methyl-pentanoyl-ACPmalonyl-[acyl-carrier-protein] C-acyltransferase (decarboxylating) (3OAS4M5), EC 2.3.1.41
   4-methyl-pentanoyl-ACP + proton + Malonyl-[acyl-carrier protein] → 6-methyl-3-oxo-heptanoyl-ACP + acyl carrier protein + Carbon dioxide  (cytosol)
   Genes: ERR1022359.contigs.RAST.CDS.2401 and ERR1022359.contigs.RAST.CDS.2444

68. 6-methyl-3-oxo-heptanoyl-ACPNADP+ oxidoreductase (3OAR6M7), EC 1.1.1.100
   6-methyl-3-oxo-heptanoyl-ACP + proton + Nicotinamide adenine dinucleotide phosphate - reduced ⇌ 6-methyl-3-hydroxy-heptanoyl-ACP + Nicotinamide adenine dinucleotide phosphate  (cytosol)
   Genes: ERR1022359.contigs.RAST.CDS.2286 or ERR1022359.contigs.RAST.CDS.205

69. 3-oxoacyl-[acyl-carrier-protein] synthase (n-C6:0) (3OAS60), EC 2.3.1.41
   Butyryl-ACP (n-C4:0ACP) + proton + Malonyl-[acyl-carrier protein] → 3-Oxohexanoyl-[acyl-carrier protein] + acyl carrier protein + Carbon dioxide  (cytosol)
   Genes: ERR1022359.contigs.RAST.CDS.2444 and ERR1022359.contigs.RAST.CDS.2401

70. 3-oxoacyl-[acyl-carrier-protein] reductase (n-C6:0) (3OAR60), EC 1.1.1.100
   3-Oxohexanoyl-[acyl-carrier protein] + proton + Nicotinamide adenine dinucleotide phosphate - reduced ⇌ (R)-3-Hydroxyhexanoyl-[acyl-carrier protein] + Nicotinamide adenine dinucleotide phosphate  (cytosol)
   Genes: ERR1022359.contigs.RAST.CDS.205 or ERR1022359.contigs.RAST.CDS.2286

71. 6-methyl-heptanoyl-ACPmalonyl-[acyl-carrier-protein] C-acyltransferase (decarboxylating) (3OAS6M7), EC 2.3.1.41
   6-methyl-heptanoyl-ACP + proton + Malonyl-[acyl-carrier protein] → 8-methyl-3-oxo-nonanoyl-ACP + acyl carrier protein + Carbon dioxide  (cytosol)
   Genes: ERR1022359.contigs.RAST.CDS.2401 and ERR1022359.contigs.RAST.CDS.2444

72. 8-methyl-3-oxo-nonanoyl-ACPNADP+ oxidoreductase (3OAR8M9), EC 1.1.1.100
   8-methyl-3-oxo-nonanoyl-ACP + proton + Nicotinamide adenine dinucleotide phosphate - reduced ⇌ 8-methyl-3-hydroxy-nonanoyl-ACP + Nicotinamide adenine dinucleotide phosphate  (cytosol)
   Genes: ERR1022359.contigs.RAST.CDS.205 or ERR1022359.contigs.RAST.CDS.2286

73. 3-oxoacyl-[acyl-carrier-protein] synthase (n-C8:0) (3OAS80), EC 2.3.1.41
   proton + Hexanoyl-ACP (n-C6:0ACP) + Malonyl-[acyl-carrier protein] → 3-Oxooctanoyl-[acyl-carrier protein] + acyl carrier protein + Carbon dioxide  (cytosol)
   Genes: ERR1022359.contigs.RAST.CDS.2401 and ERR1022359.contigs.RAST.CDS.2444

74. 3-oxoacyl-[acyl-carrier-protein] reductase (n-C8:0) (3OAR80), EC 1.1.1.100
   3-Oxooctanoyl-[acyl-carrier protein] + proton + Nicotinamide adenine dinucleotide phosphate - reduced ⇌ (R)-3-Hydroxyoctanoyl-[acyl-carrier protein] + Nicotinamide adenine dinucleotide phosphate  (cytosol)
   Genes: ERR1022359.contigs.RAST.CDS.205 or ERR1022359.contigs.RAST.CDS.2286

75. 8-methyl-nonanoyl-ACPmalonyl-[acyl-carrier-protein] C-acyltransferase (decarboxylating) (3OAS8M9), EC 2.3.1.41
   8-methyl-nonanoyl-ACP + proton + Malonyl-[acyl-carrier protein] → 10-methyl-3-oxo-undecanoyl-ACP + acyl carrier protein + Carbon dioxide  (cytosol)
   Genes: ERR1022359.contigs.RAST.CDS.2401 and ERR1022359.contigs.RAST.CDS.2444

76. 10-methyl-3-oxo-undecanoyl-ACPNADP+ oxidoreductase (3OAR10M11), EC 1.1.1.100
   10-methyl-3-oxo-undecanoyl-ACP + proton + Nicotinamide adenine dinucleotide phosphate - reduced ⇌ 10-methyl-3-hydroxy-undecanoyl-ACP + Nicotinamide adenine dinucleotide phosphate  (cytosol)
   Genes: ERR1022359.contigs.RAST.CDS.205 or ERR1022359.contigs.RAST.CDS.2286

77. beta-ketoacyl-ACP synthase (KAS14), EC 2.3.1.41
   Acetyl-ACP + proton + Malonyl-[acyl-carrier protein] → acyl carrier protein + Acetoacetyl-ACP + Carbon dioxide  (cytosol)
   Genes: ERR1022359.contigs.RAST.CDS.2401 and ERR1022359.contigs.RAST.CDS.2444

78. 3-oxoacyl-[acyl-carrier-protein] reductase (n-C4:0) (3OAR40), EC 1.1.1.100
   Acetoacetyl-ACP + proton + Nicotinamide adenine dinucleotide phosphate - reduced ⇌ (3R)-3-Hydroxyacyl-[acyl-carrier protein] + Nicotinamide adenine dinucleotide phosphate  (cytosol)
   Genes: ERR1022359.contigs.RAST.CDS.205 or ERR1022359.contigs.RAST.CDS.2286

79. 10-methyl-trans-undec-2-enoyl-ACPNAD+ oxidoreductase (A-specific) (EAR10M11x), EC 1.3.1.9
   10-methyl-trans-undec-2-enoyl-ACP + proton + Nicotinamide adenine dinucleotide - reduced → 10-methyl-undecanoyl-ACP + Nicotinamide adenine dinucleotide  (cytosol)
   Genes: ERR1022359.contigs.RAST.CDS.1285

80. enoyl-[acyl-carrier-protein] reductase (NADH) (n-C12:0) (EAR120x), EC 1.3.1.9
   proton + Nicotinamide adenine dinucleotide - reduced + trans-Dodec-2-enoyl-[acyl-carrier protein] → Dodecanoyl-ACP (n-C12:0ACP) + Nicotinamide adenine dinucleotide  (cytosol)
   Genes: ERR1022359.contigs.RAST.CDS.1285

81. 12-methyl-trans-tridec-2-enoyl-ACPNAD+ oxidoreductase (A-specific) (EAR12M13x), EC 1.3.1.9
   12-methyl-trans-tridec-2-enoyl-ACP + proton + Nicotinamide adenine dinucleotide - reduced → 12-methyl-tridecanoyl-ACP + Nicotinamide adenine dinucleotide  (cytosol)
   Genes: ERR1022359.contigs.RAST.CDS.1285

82. enoyl-[acyl-carrier-protein] reductase (NADH) (n-C14:0) (EAR140x), EC 1.3.1.9
   proton + Nicotinamide adenine dinucleotide - reduced + trans-Tetradec-2-enoyl-[acyl-carrier protein] → Myristoyl-ACP (n-C14:0ACP) + Nicotinamide adenine dinucleotide  (cytosol)
   Genes: ERR1022359.contigs.RAST.CDS.1285

83. 14-methyl-trans-pentadec-2-enoyl-ACPNAD+ oxidoreductase (A-specific) (EAR14M15x), EC 1.3.1.9
   14-methyl-trans-pentadec-2-enoyl-ACP + proton + Nicotinamide adenine dinucleotide - reduced → 14-methyl-pentadecanoyl-ACP + Nicotinamide adenine dinucleotide  (cytosol)
   Genes: ERR1022359.contigs.RAST.CDS.1285

84. enoyl-[acyl-carrier-protein] reductase (NADH) (n-C16:0) (EAR160x), EC 1.3.1.9
   proton + Nicotinamide adenine dinucleotide - reduced + trans-Hexadec-2-enoyl-[acyl-carrier protein] → Nicotinamide adenine dinucleotide + Palmitoyl-ACP (n-C16:0ACP)  (cytosol)
   Genes: ERR1022359.contigs.RAST.CDS.1285

85. enoyl-[acyl-carrier-protein] reductase (NADH) (n-C18:0) (EAR180x), EC 1.3.1.9
   proton + Nicotinamide adenine dinucleotide - reduced + trans-octadec-2-enoyl-[acyl-carrier protein] → Nicotinamide adenine dinucleotide + Octadecanoyl-ACP (n-C18:0ACP)  (cytosol)
   Genes: ERR1022359.contigs.RAST.CDS.1285

86. enoyl-[acyl-carrier-protein] reductase (NADH) (n-C4:0) (EAR40x), EC 1.3.1.9
   But-2-enoyl-[acyl-carrier protein] + proton + Nicotinamide adenine dinucleotide - reduced → Butyryl-ACP (n-C4:0ACP) + Nicotinamide adenine dinucleotide  (cytosol)
   Genes: ERR1022359.contigs.RAST.CDS.1285

87. 4-methyl-trans-pent-2-enoyl-ACPNAD+ oxidoreductase (A-specific) (EAR4M5x), EC 1.3.1.9
   4-methyl-trans-pent-2-enoyl-ACP + proton + Nicotinamide adenine dinucleotide - reduced → 4-methyl-pentanoyl-ACP + Nicotinamide adenine dinucleotide  (cytosol)
   Genes: ERR1022359.contigs.RAST.CDS.1285

88. enoyl-[acyl-carrier-protein] reductase (NADH) (n-C6:0) (EAR60x), EC 1.3.1.9
   proton + Nicotinamide adenine dinucleotide - reduced + trans-Hex-2-enoyl-[acyl-carrier protein] → Hexanoyl-ACP (n-C6:0ACP) + Nicotinamide adenine dinucleotide  (cytosol)
   Genes: ERR1022359.contigs.RAST.CDS.1285

89. 6-methyl-trans-hept-2-enoyl-ACPNAD+ oxidoreductase (A-specific) (EAR6M7x), EC 1.3.1.9
   6-methyl-trans-hept-2-enoyl-ACP + proton + Nicotinamide adenine dinucleotide - reduced → 6-methyl-heptanoyl-ACP + Nicotinamide adenine dinucleotide  (cytosol)
   Genes: ERR1022359.contigs.RAST.CDS.1285

90. enoyl-[acyl-carrier-protein] reductase (NADH) (n-C8:0) (EAR80x), EC 1.3.1.9
   proton + Nicotinamide adenine dinucleotide - reduced + trans-Oct-2-enoyl-[acyl-carrier protein] → Nicotinamide adenine dinucleotide + Octanoyl-ACP (n-C8:0ACP)  (cytosol)
   Genes: ERR1022359.contigs.RAST.CDS.1285

91. 8-methyl-trans-non-2-enoyl-ACPNAD+ oxidoreductase (A-specific) (EAR8M9x), EC 1.3.1.9
   8-methyl-trans-non-2-enoyl-ACP + proton + Nicotinamide adenine dinucleotide - reduced → 8-methyl-nonanoyl-ACP + Nicotinamide adenine dinucleotide  (cytosol)
   Genes: ERR1022359.contigs.RAST.CDS.1285

92. Fatty-Acid- Coenzyme A Ligase (Tetradecanoate) (FACOAL140i), EC 6.2.1.3
   ATP + Coenzyme A + tetradecanoate (n-C14:0) → AMP + Diphosphate + Tetradecanoyl-CoA (n-C14:0CoA)  (cytosol)
   Genes: ERR1022359.contigs.RAST.CDS.2200 or ERR1022359.contigs.RAST.CDS.3008 or ERR1022359.contigs.RAST.CDS.3009 or ERR1022359.contigs.RAST.CDS.2151 or ERR1022359.contigs.RAST.CDS.303

93. C160 Fatty Acid Activation (FACOAL160i), EC 6.2.1.3
   ATP + Coenzyme A + Hexadecanoate (n-C16:0) → AMP + Palmitoyl-CoA (n-C16:0CoA) + Diphosphate  (cytosol)
   Genes: ERR1022359.contigs.RAST.CDS.3009 or ERR1022359.contigs.RAST.CDS.3008 or ERR1022359.contigs.RAST.CDS.2200 or ERR1022359.contigs.RAST.CDS.2151 or ERR1022359.contigs.RAST.CDS.303

94. Fatty-Acid- Coenzyme A Ligase (Hexadecenoate) (FACOAL161)
   ATP + Coenzyme A + Hexadecenoate (n-C16:1) ⇌ AMP + Hexadecenoyl-CoA (n-C16:1CoA) + Diphosphate  (cytosol)
   Genes: ERR1022359.contigs.RAST.CDS.2200 or ERR1022359.contigs.RAST.CDS.3008 or ERR1022359.contigs.RAST.CDS.3009 or ERR1022359.contigs.RAST.CDS.303 or ERR1022359.contigs.RAST.CDS.2151

95. C180 Fatty Acid Activation (FACOAL180i), EC 6.2.1.3
   ATP + Coenzyme A + octadecanoate (n-C18:0) → AMP + Diphosphate + Stearoyl-CoA (n-C18:0CoA)  (cytosol)
   Genes: ERR1022359.contigs.RAST.CDS.303 or ERR1022359.contigs.RAST.CDS.2151 or ERR1022359.contigs.RAST.CDS.3008 or ERR1022359.contigs.RAST.CDS.2200 or ERR1022359.contigs.RAST.CDS.3009

96. C181 Fatty Acid Activation (FACOAL181i), EC 6.2.1.3
   ATP + Coenzyme A + octadecenoate (n-C18:1) → AMP + Octadecenoyl-CoA (n-C18:1CoA) + Diphosphate  (cytosol)
   Genes: ERR1022359.contigs.RAST.CDS.303 or ERR1022359.contigs.RAST.CDS.2151 or ERR1022359.contigs.RAST.CDS.3009 or ERR1022359.contigs.RAST.CDS.3008 or ERR1022359.contigs.RAST.CDS.2200

97. fatty-acid--CoA ligase (ANTEISO15) (FACOALAI15), EC 6.2.1.3
   ATP + Coenzyme A + Fatty acid (Anteiso-C15:0) ⇌ fa4coa,Anteiso-C15:0 CoA Anteisopentadecanoyl-CoA + AMP + Diphosphate  (cytosol)
   Genes: ERR1022359.contigs.RAST.CDS.3009 or ERR1022359.contigs.RAST.CDS.2200 or ERR1022359.contigs.RAST.CDS.3008 or ERR1022359.contigs.RAST.CDS.2151 or ERR1022359.contigs.RAST.CDS.303

98. fatty-acid--CoA ligase (ANTEISO17) (FACOALAI17), EC 6.2.1.3
   ATP + Coenzyme A + Fatty acid (Anteiso-C17:0) ⇌ fa12coa,Anteiso-C17:0 CoA Anteisoheptadecanoyl-CoA + AMP + Diphosphate  (cytosol)
   Genes: ERR1022359.contigs.RAST.CDS.303 or ERR1022359.contigs.RAST.CDS.2151 or ERR1022359.contigs.RAST.CDS.3009 or ERR1022359.contigs.RAST.CDS.2200 or ERR1022359.contigs.RAST.CDS.3008

99. fatty-acid--CoA ligase (ISO14) (FACOALI14), EC 6.2.1.3
   ATP + Coenzyme A + Fatty acid (Iso-C14:0) ⇌ AMP + fa1coa,Iso-C14:0 CoA Isotetradecanoyl-CoA + Diphosphate  (cytosol)
   Genes: ERR1022359.contigs.RAST.CDS.3009 or ERR1022359.contigs.RAST.CDS.3008 or ERR1022359.contigs.RAST.CDS.2200 or ERR1022359.contigs.RAST.CDS.303 or ERR1022359.contigs.RAST.CDS.2151

100. fatty-acid--CoA ligase (ISO15) (FACOALI15), EC 6.2.1.3
   ATP + Coenzyme A + Fatty acid (Iso-C15:0) ⇌ AMP + fa3coa,Iso-C15:0 CoA Isopentadecanoyl-CoA + Diphosphate  (cytosol)
   Genes: ERR1022359.contigs.RAST.CDS.303 or ERR1022359.contigs.RAST.CDS.2151 or ERR1022359.contigs.RAST.CDS.3009 or ERR1022359.contigs.RAST.CDS.3008 or ERR1022359.contigs.RAST.CDS.2200

101. fatty-acid--CoA ligase (ISO16) (FACOALI16), EC 6.2.1.3
   ATP + Coenzyme A + Fatty acid (iso-C16:0) ⇌ AMP + fa6coa,Iso-C16:0 CoA Isohexadecanoyl-CoA + Diphosphate  (cytosol)
   Genes: ERR1022359.contigs.RAST.CDS.3008 or ERR1022359.contigs.RAST.CDS.2200 or ERR1022359.contigs.RAST.CDS.3009 or ERR1022359.contigs.RAST.CDS.2151 or ERR1022359.contigs.RAST.CDS.303

102. fatty-acid--CoA ligase (ISO17) (FACOALI17), EC 6.2.1.3
   ATP + Coenzyme A + Fatty acid (Iso-C17:0) ⇌ AMP + fa11coa, Iso-C17:0 CoA Isoheptadecanoyl-CoA + Diphosphate  (cytosol)
   Genes: ERR1022359.contigs.RAST.CDS.3009 or ERR1022359.contigs.RAST.CDS.3008 or ERR1022359.contigs.RAST.CDS.2200 or ERR1022359.contigs.RAST.CDS.303 or ERR1022359.contigs.RAST.CDS.2151